One subsystem of SGB_006 (petemeng/metagenomics-best-practices), a genome-scale metabolic model of an organism or community that the file does not name: 5 reactions and 5 genes.

1. L-Glutamine amidohydrolase, EC 3.5.1.38, 3.5.1.1
   H2O + L-Glutamine => NH3 + L-Glutamate  (cytosol)
   Genes: SGB_006__k141_49558_1 or SGB_006__k141_4101_6

2. L-Glutamate:tRNA(Glu) ligase (AMP-forming), EC 6.1.1.17
   ATP + L-Glutamate + tRNA-Glu => PPi + H+ + AMP + L-Glutamyl-tRNA-Glu  (cytosol)
   Genes: SGB_006__k141_17416_1

3. L-Asparagine amidohydrolase, EC 3.5.1.38, 3.5.1.1
   H2O + L-Asparagine => NH3 + L-Aspartate  (cytosol)
   Genes: SGB_006__k141_49558_1 or SGB_006__k141_4101_6

4. L-Aspartate ammonia-lyase, EC 4.3.1.1
   L-Aspartate => NH3 + Fumarate  (cytosol)
   Genes: SGB_006__k141_49558_1 or SGB_006__k141_39659_13 or SGB_006__k141_4101_6 or SGB_006__k141_5049_6

5. D-Glutamine amidohydrolase, EC 3.5.1.38, 3.5.1.1
   H2O + D-Glutamine => NH3 + D-Glutamate  (cytosol)
   Genes: SGB_006__k141_49558_1 or SGB_006__k141_4101_6

Subsystem: glutaminyl-tRNAgln biosynthesis via transamidation